One subsystem of Lactobacillus backii strain TMW 1.1989 (Tjmoutinho/Lactobacillus), a genome-scale metabolic model of Loigolactobacillus backii: 4 reactions and 1 gene.
The model file names no subsystems; reactions are grouped by the subsystem or pathway that their identifiers have in BiGG, VMH, KEGG or MetaCyc, so a group may be only a fragment of its pathway.

- S-Adenosyl-L-methionine + Cycloartenol ⇌ S-Adenosyl-homocysteine + H+ + 24-Methylenecycloartanol in the cytosol. rxn07312 (EC 2.1.1.41), encoded by 375175_._20_._peg_._1944.
- S-Adenosyl-L-methionine + Zymosterol ⇌ S-Adenosyl-homocysteine + H+ + Fecosterol in the cytosol. S-Adenosyl-L-methionine:zymosterol C-methyltransferase (EC 2.1.1.41), encoded by 375175_._20_._peg_._1944.
- Lanosterol → Squalene 2,3-oxide in the cytosol. (S)-2,3-Epoxysqualene mutase (cyclizing, lanosterol-forming) (EC 5.4.99.7), no gene assigned.
- H2O + NADP + Squalene 2,3-oxide → NADPH + O2 + H+ + Supraene in the cytosol. squalene,NADPH:oxygen oxidoreductase (2,3-epoxidizing) (EC 1.14.13.132, 1.14.99.7), no gene assigned.

Subsystem: Steroid biosynthesis